One subsystem of Model Exported from COBRA Toolbox (hongzhonglu/yeast_GEM_multi_omics_analysis), a genome-scale metabolic model of Saccharomyces cerevisiae S288C: 160 reactions and 3 genes (part 2 of 2).

reaction | equation | compartment | EC | gene rule | PMID
inositolphosphotransferase (PI (1-18:0, 2-16:1) MIPC-D (C26)) | mannosylinositol phosphorylceramide D (C26) + 1-phosphatidyl-1D-myo-inositol (1-18:0, 2-16:1) => inositol phosphomannosylinositol phosphoceramide D (C26) + diglyceride (1-18:0, 2-16:1) | cytoplasm | - | IPT1 [YDR072C] | -
inositolphosphotransferase (PI (1-18:1, 2-16:1) MIPC-D (C26)) | mannosylinositol phosphorylceramide D (C26) + 1-phosphatidyl-1D-myo-inositol (1-18:1, 2-16:1) => inositol phosphomannosylinositol phosphoceramide D (C26) + diglyceride (1-18:1, 2-16:1) | cytoplasm | - | IPT1 [YDR072C] | -
inositolphosphotransferase (PI (1-16:0, 2-18:1) MIPC-D (C26)) | mannosylinositol phosphorylceramide D (C26) + 1-phosphatidyl-1D-myo-inositol (1-16:0, 2-18:1) => inositol phosphomannosylinositol phosphoceramide D (C26) + diglyceride (1-16:0, 2-18:1) | cytoplasm | - | IPT1 [YDR072C] | -
inositolphosphotransferase (PI (1-16:1, 2-18:1) MIPC-D (C26)) | mannosylinositol phosphorylceramide D (C26) + 1-phosphatidyl-1D-myo-inositol (1-16:1, 2-18:1) => inositol phosphomannosylinositol phosphoceramide D (C26) + diglyceride (1-16:1, 2-18:1) | cytoplasm | - | IPT1 [YDR072C] | -
inositolphosphotransferase (PI (1-18:0, 2-18:1) MIPC-D (C26)) | mannosylinositol phosphorylceramide D (C26) + 1-phosphatidyl-1D-myo-inositol (1-18:0, 2-18:1) => inositol phosphomannosylinositol phosphoceramide D (C26) + diglyceride (1-18:0, 2-18:1) | cytoplasm | - | IPT1 [YDR072C] | -
inositolphosphotransferase (PI (1-18:1, 2-18:1) MIPC-D (C26)) | mannosylinositol phosphorylceramide D (C26) + 1-phosphatidyl-1D-myo-inositol (1-18:1, 2-18:1) => inositol phosphomannosylinositol phosphoceramide D (C26) + diglyceride (1-18:1, 2-18:1) | cytoplasm | - | IPT1 [YDR072C] | -
IPC synthase (PI (1-16:0, 2-16:1) ceramide-1 (C24)) | ceramide-1 (C24) + 1-phosphatidyl-1D-myo-inositol (1-16:0, 2-16:1) => inositol-P-ceramide A (C24) + diglyceride (1-16:0, 2-16:1) | cytoplasm | - | KEI1 [YDR367W] and AUR1 [YKL004W] | -
IPC synthase (PI (1-16:1, 2-16:1) ceramide-1 (C24)) | ceramide-1 (C24) + 1-phosphatidyl-1D-myo-inositol (1-16:1, 2-16:1) => inositol-P-ceramide A (C24) + diglyceride (1-16:1, 2-16:1) | cytoplasm | - | KEI1 [YDR367W] and AUR1 [YKL004W] | -
IPC synthase (PI (1-18:0, 2-16:1) ceramide-1 (C24)) | ceramide-1 (C24) + 1-phosphatidyl-1D-myo-inositol (1-18:0, 2-16:1) => inositol-P-ceramide A (C24) + diglyceride (1-18:0, 2-16:1) | cytoplasm | - | KEI1 [YDR367W] and AUR1 [YKL004W] | -
IPC synthase (PI (1-18:1, 2-16:1) ceramide-1 (C24)) | ceramide-1 (C24) + 1-phosphatidyl-1D-myo-inositol (1-18:1, 2-16:1) => inositol-P-ceramide A (C24) + diglyceride (1-18:1, 2-16:1) | cytoplasm | - | KEI1 [YDR367W] and AUR1 [YKL004W] | -
IPC synthase (PI (1-16:0, 2-18:1) ceramide-1 (C24)) | ceramide-1 (C24) + 1-phosphatidyl-1D-myo-inositol (1-16:0, 2-18:1) => inositol-P-ceramide A (C24) + diglyceride (1-16:0, 2-18:1) | cytoplasm | - | KEI1 [YDR367W] and AUR1 [YKL004W] | -
IPC synthase (PI (1-16:1, 2-18:1) ceramide-1 (C24)) | ceramide-1 (C24) + 1-phosphatidyl-1D-myo-inositol (1-16:1, 2-18:1) => inositol-P-ceramide A (C24) + diglyceride (1-16:1, 2-18:1) | cytoplasm | - | KEI1 [YDR367W] and AUR1 [YKL004W] | -
IPC synthase (PI (1-18:0, 2-18:1) ceramide-1 (C24)) | ceramide-1 (C24) + 1-phosphatidyl-1D-myo-inositol (1-18:0, 2-18:1) => inositol-P-ceramide A (C24) + diglyceride (1-18:0, 2-18:1) | cytoplasm | - | KEI1 [YDR367W] and AUR1 [YKL004W] | -
IPC synthase (PI (1-18:1, 2-18:1) ceramide-1 (C24)) | ceramide-1 (C24) + 1-phosphatidyl-1D-myo-inositol (1-18:1, 2-18:1) => inositol-P-ceramide A (C24) + diglyceride (1-18:1, 2-18:1) | cytoplasm | - | KEI1 [YDR367W] and AUR1 [YKL004W] | -
IPC synthase (PI (1-16:0, 2-16:1) ceramide-1 (C26)) | ceramide-1 (C26) + 1-phosphatidyl-1D-myo-inositol (1-16:0, 2-16:1) => inositol-P-ceramide A (C26) + diglyceride (1-16:0, 2-16:1) | cytoplasm | - | KEI1 [YDR367W] and AUR1 [YKL004W] | -
IPC synthase (PI (1-16:1, 2-16:1) ceramide-1 (C26)) | ceramide-1 (C26) + 1-phosphatidyl-1D-myo-inositol (1-16:1, 2-16:1) => inositol-P-ceramide A (C26) + diglyceride (1-16:1, 2-16:1) | cytoplasm | - | KEI1 [YDR367W] and AUR1 [YKL004W] | -
IPC synthase (PI (1-18:0, 2-16:1) ceramide-1 (C26)) | ceramide-1 (C26) + 1-phosphatidyl-1D-myo-inositol (1-18:0, 2-16:1) => inositol-P-ceramide A (C26) + diglyceride (1-18:0, 2-16:1) | cytoplasm | - | KEI1 [YDR367W] and AUR1 [YKL004W] | -
IPC synthase (PI (1-18:1, 2-16:1) ceramide-1 (C26)) | ceramide-1 (C26) + 1-phosphatidyl-1D-myo-inositol (1-18:1, 2-16:1) => inositol-P-ceramide A (C26) + diglyceride (1-18:1, 2-16:1) | cytoplasm | - | KEI1 [YDR367W] and AUR1 [YKL004W] | -
IPC synthase (PI (1-16:0, 2-18:1) ceramide-1 (C26)) | ceramide-1 (C26) + 1-phosphatidyl-1D-myo-inositol (1-16:0, 2-18:1) => inositol-P-ceramide A (C26) + diglyceride (1-16:0, 2-18:1) | cytoplasm | - | KEI1 [YDR367W] and AUR1 [YKL004W] | -
IPC synthase (PI (1-16:1, 2-18:1) ceramide-1 (C26)) | ceramide-1 (C26) + 1-phosphatidyl-1D-myo-inositol (1-16:1, 2-18:1) => inositol-P-ceramide A (C26) + diglyceride (1-16:1, 2-18:1) | cytoplasm | - | KEI1 [YDR367W] and AUR1 [YKL004W] | -
IPC synthase (PI (1-18:0, 2-18:1) ceramide-1 (C26)) | ceramide-1 (C26) + 1-phosphatidyl-1D-myo-inositol (1-18:0, 2-18:1) => inositol-P-ceramide A (C26) + diglyceride (1-18:0, 2-18:1) | cytoplasm | - | KEI1 [YDR367W] and AUR1 [YKL004W] | -
IPC synthase (PI (1-18:1, 2-18:1) ceramide-1 (C26)) | ceramide-1 (C26) + 1-phosphatidyl-1D-myo-inositol (1-18:1, 2-18:1) => inositol-P-ceramide A (C26) + diglyceride (1-18:1, 2-18:1) | cytoplasm | - | KEI1 [YDR367W] and AUR1 [YKL004W] | -
IPC synthase (PI (1-16:0, 2-16:1) ceramide-2' (C24)) | ceramide-2' (C24) + 1-phosphatidyl-1D-myo-inositol (1-16:0, 2-16:1) => inositol-P-ceramide B' (C24) + diglyceride (1-16:0, 2-16:1) | cytoplasm | - | KEI1 [YDR367W] and AUR1 [YKL004W] | -
IPC synthase (PI (1-16:1, 2-16:1) ceramide-2' (C24)) | ceramide-2' (C24) + 1-phosphatidyl-1D-myo-inositol (1-16:1, 2-16:1) => inositol-P-ceramide B' (C24) + diglyceride (1-16:1, 2-16:1) | cytoplasm | - | KEI1 [YDR367W] and AUR1 [YKL004W] | -
IPC synthase (PI (1-18:0, 2-16:1) ceramide-2' (C24)) | ceramide-2' (C24) + 1-phosphatidyl-1D-myo-inositol (1-18:0, 2-16:1) => inositol-P-ceramide B' (C24) + diglyceride (1-18:0, 2-16:1) | cytoplasm | - | KEI1 [YDR367W] and AUR1 [YKL004W] | -
IPC synthase (PI (1-18:1, 2-16:1) ceramide-2' (C24)) | ceramide-2' (C24) + 1-phosphatidyl-1D-myo-inositol (1-18:1, 2-16:1) => inositol-P-ceramide B' (C24) + diglyceride (1-18:1, 2-16:1) | cytoplasm | - | KEI1 [YDR367W] and AUR1 [YKL004W] | -
IPC synthase (PI (1-16:0, 2-18:1) ceramide-2' (C24)) | ceramide-2' (C24) + 1-phosphatidyl-1D-myo-inositol (1-16:0, 2-18:1) => inositol-P-ceramide B' (C24) + diglyceride (1-16:0, 2-18:1) | cytoplasm | - | KEI1 [YDR367W] and AUR1 [YKL004W] | -
IPC synthase (PI (1-16:1, 2-18:1) ceramide-2' (C24)) | ceramide-2' (C24) + 1-phosphatidyl-1D-myo-inositol (1-16:1, 2-18:1) => inositol-P-ceramide B' (C24) + diglyceride (1-16:1, 2-18:1) | cytoplasm | - | KEI1 [YDR367W] and AUR1 [YKL004W] | -
IPC synthase (PI (1-18:0, 2-18:1) ceramide-2' (C24)) | ceramide-2' (C24) + 1-phosphatidyl-1D-myo-inositol (1-18:0, 2-18:1) => inositol-P-ceramide B' (C24) + diglyceride (1-18:0, 2-18:1) | cytoplasm | - | KEI1 [YDR367W] and AUR1 [YKL004W] | -
IPC synthase (PI (1-18:1, 2-18:1) ceramide-2' (C24)) | ceramide-2' (C24) + 1-phosphatidyl-1D-myo-inositol (1-18:1, 2-18:1) => inositol-P-ceramide B' (C24) + diglyceride (1-18:1, 2-18:1) | cytoplasm | - | KEI1 [YDR367W] and AUR1 [YKL004W] | -
IPC synthase (PI (1-16:0, 2-16:1) ceramide-2' (C26)) | ceramide-2' (C26) + 1-phosphatidyl-1D-myo-inositol (1-16:0, 2-16:1) => inositol-P-ceramide B' (C26) + diglyceride (1-16:0, 2-16:1) | cytoplasm | - | KEI1 [YDR367W] and AUR1 [YKL004W] | -
IPC synthase (PI (1-16:1, 2-16:1) ceramide-2' (C26)) | ceramide-2' (C26) + 1-phosphatidyl-1D-myo-inositol (1-16:1, 2-16:1) => inositol-P-ceramide B' (C26) + diglyceride (1-16:1, 2-16:1) | cytoplasm | - | KEI1 [YDR367W] and AUR1 [YKL004W] | -
IPC synthase (PI (1-18:0, 2-16:1) ceramide-2' (C26)) | ceramide-2' (C26) + 1-phosphatidyl-1D-myo-inositol (1-18:0, 2-16:1) => inositol-P-ceramide B' (C26) + diglyceride (1-18:0, 2-16:1) | cytoplasm | - | KEI1 [YDR367W] and AUR1 [YKL004W] | -
IPC synthase (PI (1-18:1, 2-16:1) ceramide-2' (C26)) | ceramide-2' (C26) + 1-phosphatidyl-1D-myo-inositol (1-18:1, 2-16:1) => inositol-P-ceramide B' (C26) + diglyceride (1-18:1, 2-16:1) | cytoplasm | - | KEI1 [YDR367W] and AUR1 [YKL004W] | -
IPC synthase (PI (1-16:0, 2-18:1) ceramide-2' (C26)) | ceramide-2' (C26) + 1-phosphatidyl-1D-myo-inositol (1-16:0, 2-18:1) => inositol-P-ceramide B' (C26) + diglyceride (1-16:0, 2-18:1) | cytoplasm | - | KEI1 [YDR367W] and AUR1 [YKL004W] | -
IPC synthase (PI (1-16:1, 2-18:1) ceramide-2' (C26)) | ceramide-2' (C26) + 1-phosphatidyl-1D-myo-inositol (1-16:1, 2-18:1) => inositol-P-ceramide B' (C26) + diglyceride (1-16:1, 2-18:1) | cytoplasm | - | KEI1 [YDR367W] and AUR1 [YKL004W] | -
IPC synthase (PI (1-18:0, 2-18:1) ceramide-2' (C26)) | ceramide-2' (C26) + 1-phosphatidyl-1D-myo-inositol (1-18:0, 2-18:1) => inositol-P-ceramide B' (C26) + diglyceride (1-18:0, 2-18:1) | cytoplasm | - | KEI1 [YDR367W] and AUR1 [YKL004W] | -
IPC synthase (PI (1-18:1, 2-18:1) ceramide-2' (C26)) | ceramide-2' (C26) + 1-phosphatidyl-1D-myo-inositol (1-18:1, 2-18:1) => inositol-P-ceramide B' (C26) + diglyceride (1-18:1, 2-18:1) | cytoplasm | - | KEI1 [YDR367W] and AUR1 [YKL004W] | -
IPC synthase (PI (1-16:0, 2-16:1) ceramide-2 (C24)) | ceramide-2 (C24) + 1-phosphatidyl-1D-myo-inositol (1-16:0, 2-16:1) => inositol-P-ceramide B (C24) + diglyceride (1-16:0, 2-16:1) | cytoplasm | - | KEI1 [YDR367W] and AUR1 [YKL004W] | -
IPC synthase (PI (1-16:1, 2-16:1) ceramide-2 (C24)) | ceramide-2 (C24) + 1-phosphatidyl-1D-myo-inositol (1-16:1, 2-16:1) => inositol-P-ceramide B (C24) + diglyceride (1-16:1, 2-16:1) | cytoplasm | - | KEI1 [YDR367W] and AUR1 [YKL004W] | -
IPC synthase (PI (1-18:0, 2-16:1) ceramide-2 (C24)) | ceramide-2 (C24) + 1-phosphatidyl-1D-myo-inositol (1-18:0, 2-16:1) => inositol-P-ceramide B (C24) + diglyceride (1-18:0, 2-16:1) | cytoplasm | - | KEI1 [YDR367W] and AUR1 [YKL004W] | -
IPC synthase (PI (1-18:1, 2-16:1) ceramide-2 (C24)) | ceramide-2 (C24) + 1-phosphatidyl-1D-myo-inositol (1-18:1, 2-16:1) => inositol-P-ceramide B (C24) + diglyceride (1-18:1, 2-16:1) | cytoplasm | - | KEI1 [YDR367W] and AUR1 [YKL004W] | -
IPC synthase (PI (1-16:0, 2-18:1) ceramide-2 (C24)) | ceramide-2 (C24) + 1-phosphatidyl-1D-myo-inositol (1-16:0, 2-18:1) => inositol-P-ceramide B (C24) + diglyceride (1-16:0, 2-18:1) | cytoplasm | - | KEI1 [YDR367W] and AUR1 [YKL004W] | -
IPC synthase (PI (1-16:1, 2-18:1) ceramide-2 (C24)) | ceramide-2 (C24) + 1-phosphatidyl-1D-myo-inositol (1-16:1, 2-18:1) => inositol-P-ceramide B (C24) + diglyceride (1-16:1, 2-18:1) | cytoplasm | - | KEI1 [YDR367W] and AUR1 [YKL004W] | -
IPC synthase (PI (1-18:0, 2-18:1) ceramide-2 (C24)) | ceramide-2 (C24) + 1-phosphatidyl-1D-myo-inositol (1-18:0, 2-18:1) => inositol-P-ceramide B (C24) + diglyceride (1-18:0, 2-18:1) | cytoplasm | - | KEI1 [YDR367W] and AUR1 [YKL004W] | -
IPC synthase (PI (1-18:1, 2-18:1) ceramide-2 (C24)) | ceramide-2 (C24) + 1-phosphatidyl-1D-myo-inositol (1-18:1, 2-18:1) => inositol-P-ceramide B (C24) + diglyceride (1-18:1, 2-18:1) | cytoplasm | - | KEI1 [YDR367W] and AUR1 [YKL004W] | -
IPC synthase (PI (1-16:0, 2-16:1) ceramide-2 (C26)) | ceramide-2 (C26) + 1-phosphatidyl-1D-myo-inositol (1-16:0, 2-16:1) => inositol-P-ceramide B (C26) + diglyceride (1-16:0, 2-16:1) | cytoplasm | - | KEI1 [YDR367W] and AUR1 [YKL004W] | -
IPC synthase (PI (1-16:1, 2-16:1) ceramide-2 (C26)) | ceramide-2 (C26) + 1-phosphatidyl-1D-myo-inositol (1-16:1, 2-16:1) => inositol-P-ceramide B (C26) + diglyceride (1-16:1, 2-16:1) | cytoplasm | - | KEI1 [YDR367W] and AUR1 [YKL004W] | -
IPC synthase (PI (1-18:0, 2-16:1) ceramide-2 (C26)) | ceramide-2 (C26) + 1-phosphatidyl-1D-myo-inositol (1-18:0, 2-16:1) => inositol-P-ceramide B (C26) + diglyceride (1-18:0, 2-16:1) | cytoplasm | - | KEI1 [YDR367W] and AUR1 [YKL004W] | -
IPC synthase (PI (1-18:1, 2-16:1) ceramide-2 (C26)) | ceramide-2 (C26) + 1-phosphatidyl-1D-myo-inositol (1-18:1, 2-16:1) => inositol-P-ceramide B (C26) + diglyceride (1-18:1, 2-16:1) | cytoplasm | - | KEI1 [YDR367W] and AUR1 [YKL004W] | -
IPC synthase (PI (1-16:0, 2-18:1) ceramide-2 (C26)) | ceramide-2 (C26) + 1-phosphatidyl-1D-myo-inositol (1-16:0, 2-18:1) => inositol-P-ceramide B (C26) + diglyceride (1-16:0, 2-18:1) | cytoplasm | - | KEI1 [YDR367W] and AUR1 [YKL004W] | -
IPC synthase (PI (1-16:1, 2-18:1) ceramide-2 (C26)) | ceramide-2 (C26) + 1-phosphatidyl-1D-myo-inositol (1-16:1, 2-18:1) => inositol-P-ceramide B (C26) + diglyceride (1-16:1, 2-18:1) | cytoplasm | - | KEI1 [YDR367W] and AUR1 [YKL004W] | -
IPC synthase (PI (1-18:0, 2-18:1) ceramide-2 (C26)) | ceramide-2 (C26) + 1-phosphatidyl-1D-myo-inositol (1-18:0, 2-18:1) => inositol-P-ceramide B (C26) + diglyceride (1-18:0, 2-18:1) | cytoplasm | - | KEI1 [YDR367W] and AUR1 [YKL004W] | -
IPC synthase (PI (1-18:1, 2-18:1) ceramide-2 (C26)) | ceramide-2 (C26) + 1-phosphatidyl-1D-myo-inositol (1-18:1, 2-18:1) => inositol-P-ceramide B (C26) + diglyceride (1-18:1, 2-18:1) | cytoplasm | - | KEI1 [YDR367W] and AUR1 [YKL004W] | -
IPC synthase (PI (1-16:0, 2-16:1) ceramide-3 (C24)) | ceramide-3 (C24) + 1-phosphatidyl-1D-myo-inositol (1-16:0, 2-16:1) => inositol-P-ceramide C (C24) + diglyceride (1-16:0, 2-16:1) | cytoplasm | - | KEI1 [YDR367W] and AUR1 [YKL004W] | -
IPC synthase (PI (1-16:1, 2-16:1) ceramide-3 (C24)) | ceramide-3 (C24) + 1-phosphatidyl-1D-myo-inositol (1-16:1, 2-16:1) => inositol-P-ceramide C (C24) + diglyceride (1-16:1, 2-16:1) | cytoplasm | - | KEI1 [YDR367W] and AUR1 [YKL004W] | -
IPC synthase (PI (1-18:0, 2-16:1) ceramide-3 (C24)) | ceramide-3 (C24) + 1-phosphatidyl-1D-myo-inositol (1-18:0, 2-16:1) => inositol-P-ceramide C (C24) + diglyceride (1-18:0, 2-16:1) | cytoplasm | - | KEI1 [YDR367W] and AUR1 [YKL004W] | -
IPC synthase (PI (1-18:1, 2-16:1) ceramide-3 (C24)) | ceramide-3 (C24) + 1-phosphatidyl-1D-myo-inositol (1-18:1, 2-16:1) => inositol-P-ceramide C (C24) + diglyceride (1-18:1, 2-16:1) | cytoplasm | - | KEI1 [YDR367W] and AUR1 [YKL004W] | -
IPC synthase (PI (1-16:0, 2-18:1) ceramide-3 (C24)) | ceramide-3 (C24) + 1-phosphatidyl-1D-myo-inositol (1-16:0, 2-18:1) => inositol-P-ceramide C (C24) + diglyceride (1-16:0, 2-18:1) | cytoplasm | - | KEI1 [YDR367W] and AUR1 [YKL004W] | -
IPC synthase (PI (1-16:1, 2-18:1) ceramide-3 (C24)) | ceramide-3 (C24) + 1-phosphatidyl-1D-myo-inositol (1-16:1, 2-18:1) => inositol-P-ceramide C (C24) + diglyceride (1-16:1, 2-18:1) | cytoplasm | - | KEI1 [YDR367W] and AUR1 [YKL004W] | -
IPC synthase (PI (1-18:0, 2-18:1) ceramide-3 (C24)) | ceramide-3 (C24) + 1-phosphatidyl-1D-myo-inositol (1-18:0, 2-18:1) => inositol-P-ceramide C (C24) + diglyceride (1-18:0, 2-18:1) | cytoplasm | - | KEI1 [YDR367W] and AUR1 [YKL004W] | -
IPC synthase (PI (1-18:1, 2-18:1) ceramide-3 (C24)) | ceramide-3 (C24) + 1-phosphatidyl-1D-myo-inositol (1-18:1, 2-18:1) => inositol-P-ceramide C (C24) + diglyceride (1-18:1, 2-18:1) | cytoplasm | - | KEI1 [YDR367W] and AUR1 [YKL004W] | -
IPC synthase (PI (1-16:0, 2-16:1) ceramide-3 (C26)) | ceramide-3 (C26) + 1-phosphatidyl-1D-myo-inositol (1-16:0, 2-16:1) => inositol-P-ceramide C (C26) + diglyceride (1-16:0, 2-16:1) | cytoplasm | - | KEI1 [YDR367W] and AUR1 [YKL004W] | -
IPC synthase (PI (1-16:1, 2-16:1) ceramide-3 (C26)) | ceramide-3 (C26) + 1-phosphatidyl-1D-myo-inositol (1-16:1, 2-16:1) => inositol-P-ceramide C (C26) + diglyceride (1-16:1, 2-16:1) | cytoplasm | - | KEI1 [YDR367W] and AUR1 [YKL004W] | -
IPC synthase (PI (1-18:0, 2-16:1) ceramide-3 (C26)) | ceramide-3 (C26) + 1-phosphatidyl-1D-myo-inositol (1-18:0, 2-16:1) => inositol-P-ceramide C (C26) + diglyceride (1-18:0, 2-16:1) | cytoplasm | - | KEI1 [YDR367W] and AUR1 [YKL004W] | -
IPC synthase (PI (1-18:1, 2-16:1) ceramide-3 (C26)) | ceramide-3 (C26) + 1-phosphatidyl-1D-myo-inositol (1-18:1, 2-16:1) => inositol-P-ceramide C (C26) + diglyceride (1-18:1, 2-16:1) | cytoplasm | - | KEI1 [YDR367W] and AUR1 [YKL004W] | -
IPC synthase (PI (1-16:0, 2-18:1) ceramide-3 (C26)) | ceramide-3 (C26) + 1-phosphatidyl-1D-myo-inositol (1-16:0, 2-18:1) => inositol-P-ceramide C (C26) + diglyceride (1-16:0, 2-18:1) | cytoplasm | - | KEI1 [YDR367W] and AUR1 [YKL004W] | -
IPC synthase (PI (1-16:1, 2-18:1) ceramide-3 (C26)) | ceramide-3 (C26) + 1-phosphatidyl-1D-myo-inositol (1-16:1, 2-18:1) => inositol-P-ceramide C (C26) + diglyceride (1-16:1, 2-18:1) | cytoplasm | - | KEI1 [YDR367W] and AUR1 [YKL004W] | -
IPC synthase (PI (1-18:0, 2-18:1) ceramide-3 (C26)) | ceramide-3 (C26) + 1-phosphatidyl-1D-myo-inositol (1-18:0, 2-18:1) => inositol-P-ceramide C (C26) + diglyceride (1-18:0, 2-18:1) | cytoplasm | - | KEI1 [YDR367W] and AUR1 [YKL004W] | -
IPC synthase (PI (1-18:1, 2-18:1) ceramide-3 (C26)) | ceramide-3 (C26) + 1-phosphatidyl-1D-myo-inositol (1-18:1, 2-18:1) => inositol-P-ceramide C (C26) + diglyceride (1-18:1, 2-18:1) | cytoplasm | - | KEI1 [YDR367W] and AUR1 [YKL004W] | -
IPC synthase (PI (1-16:0, 2-16:1) ceramide-4 (C24)) | ceramide-4 (C24) + 1-phosphatidyl-1D-myo-inositol (1-16:0, 2-16:1) => inositol-P-ceramide D (C24) + diglyceride (1-16:0, 2-16:1) | cytoplasm | - | KEI1 [YDR367W] and AUR1 [YKL004W] | -
IPC synthase (PI (1-16:1, 2-16:1) ceramide-4 (C24)) | ceramide-4 (C24) + 1-phosphatidyl-1D-myo-inositol (1-16:1, 2-16:1) => inositol-P-ceramide D (C24) + diglyceride (1-16:1, 2-16:1) | cytoplasm | - | KEI1 [YDR367W] and AUR1 [YKL004W] | -
IPC synthase (PI (1-18:0, 2-16:1) ceramide-4 (C24)) | ceramide-4 (C24) + 1-phosphatidyl-1D-myo-inositol (1-18:0, 2-16:1) => inositol-P-ceramide D (C24) + diglyceride (1-18:0, 2-16:1) | cytoplasm | - | KEI1 [YDR367W] and AUR1 [YKL004W] | -
IPC synthase (PI (1-18:1, 2-16:1) ceramide-4 (C24)) | ceramide-4 (C24) + 1-phosphatidyl-1D-myo-inositol (1-18:1, 2-16:1) => inositol-P-ceramide D (C24) + diglyceride (1-18:1, 2-16:1) | cytoplasm | - | KEI1 [YDR367W] and AUR1 [YKL004W] | -
IPC synthase (PI (1-16:0, 2-18:1) ceramide-4 (C24)) | ceramide-4 (C24) + 1-phosphatidyl-1D-myo-inositol (1-16:0, 2-18:1) => inositol-P-ceramide D (C24) + diglyceride (1-16:0, 2-18:1) | cytoplasm | - | KEI1 [YDR367W] and AUR1 [YKL004W] | -
IPC synthase (PI (1-16:1, 2-18:1) ceramide-4 (C24)) | ceramide-4 (C24) + 1-phosphatidyl-1D-myo-inositol (1-16:1, 2-18:1) => inositol-P-ceramide D (C24) + diglyceride (1-16:1, 2-18:1) | cytoplasm | - | KEI1 [YDR367W] and AUR1 [YKL004W] | -
IPC synthase (PI (1-18:0, 2-18:1) ceramide-4 (C24)) | ceramide-4 (C24) + 1-phosphatidyl-1D-myo-inositol (1-18:0, 2-18:1) => inositol-P-ceramide D (C24) + diglyceride (1-18:0, 2-18:1) | cytoplasm | - | KEI1 [YDR367W] and AUR1 [YKL004W] | -
IPC synthase (PI (1-18:1, 2-18:1) ceramide-4 (C24)) | ceramide-4 (C24) + 1-phosphatidyl-1D-myo-inositol (1-18:1, 2-18:1) => inositol-P-ceramide D (C24) + diglyceride (1-18:1, 2-18:1) | cytoplasm | - | KEI1 [YDR367W] and AUR1 [YKL004W] | -
IPC synthase (PI (1-16:0, 2-16:1) ceramide-4 (C26)) | ceramide-4 (C26) + 1-phosphatidyl-1D-myo-inositol (1-16:0, 2-16:1) => inositol-P-ceramide D (C26) + diglyceride (1-16:0, 2-16:1) | cytoplasm | - | KEI1 [YDR367W] and AUR1 [YKL004W] | -
IPC synthase (PI (1-16:1, 2-16:1) ceramide-4 (C26)) | ceramide-4 (C26) + 1-phosphatidyl-1D-myo-inositol (1-16:1, 2-16:1) => inositol-P-ceramide D (C26) + diglyceride (1-16:1, 2-16:1) | cytoplasm | - | KEI1 [YDR367W] and AUR1 [YKL004W] | -
IPC synthase (PI (1-18:0, 2-16:1) ceramide-4 (C26)) | ceramide-4 (C26) + 1-phosphatidyl-1D-myo-inositol (1-18:0, 2-16:1) => inositol-P-ceramide D (C26) + diglyceride (1-18:0, 2-16:1) | cytoplasm | - | KEI1 [YDR367W] and AUR1 [YKL004W] | -
IPC synthase (PI (1-18:1, 2-16:1) ceramide-4 (C26)) | ceramide-4 (C26) + 1-phosphatidyl-1D-myo-inositol (1-18:1, 2-16:1) => inositol-P-ceramide D (C26) + diglyceride (1-18:1, 2-16:1) | cytoplasm | - | KEI1 [YDR367W] and AUR1 [YKL004W] | -
IPC synthase (PI (1-16:0, 2-18:1) ceramide-4 (C26)) | ceramide-4 (C26) + 1-phosphatidyl-1D-myo-inositol (1-16:0, 2-18:1) => inositol-P-ceramide D (C26) + diglyceride (1-16:0, 2-18:1) | cytoplasm | - | KEI1 [YDR367W] and AUR1 [YKL004W] | -
IPC synthase (PI (1-16:1, 2-18:1) ceramide-4 (C26)) | ceramide-4 (C26) + 1-phosphatidyl-1D-myo-inositol (1-16:1, 2-18:1) => inositol-P-ceramide D (C26) + diglyceride (1-16:1, 2-18:1) | cytoplasm | - | KEI1 [YDR367W] and AUR1 [YKL004W] | -
IPC synthase (PI (1-18:0, 2-18:1) ceramide-4 (C26)) | ceramide-4 (C26) + 1-phosphatidyl-1D-myo-inositol (1-18:0, 2-18:1) => inositol-P-ceramide D (C26) + diglyceride (1-18:0, 2-18:1) | cytoplasm | - | KEI1 [YDR367W] and AUR1 [YKL004W] | -
IPC synthase (PI (1-18:1, 2-18:1) ceramide-4 (C26)) | ceramide-4 (C26) + 1-phosphatidyl-1D-myo-inositol (1-18:1, 2-18:1) => inositol-P-ceramide D (C26) + diglyceride (1-18:1, 2-18:1) | cytoplasm | - | KEI1 [YDR367W] and AUR1 [YKL004W] | -

Subsystem: Sphingoglycolipid metabolism